One subsystem of Skeletal Muscle ['T3(81374)'] (ACabbia/tissueModels-distance), a genome-scale metabolic model of an organism or community that the file does not name: 15 reactions and 14 genes.
The model file names no subsystems; reactions are grouped by the subsystem or pathway that their identifiers have in BiGG, VMH, KEGG or MetaCyc, so a group may be only a fragment of its pathway.

1. adenosylmethionine decarboxylase, EC 4.1.1.50
   S-adenosyl-L-methionine + H+ → S-adenosylmethioninaminium + CO2  (cytoplasm)
   Genes: HGNC:457

2. spermidine synthase, EC 2.5.1.16
   S-adenosylmethioninaminium + 1,4-butanediammonium → 5'-S-methyl-5'-thioadenosine + H+ + spermidine(3+)  (cytoplasm)
   Genes: HGNC:11296

3. arginine decarboxylase (m), EC 4.1.1.19
   L-argininium(1+) + H+ → agmatinium(2+) + CO2  (mitochondrion)
   Genes: HGNC:29957

4. agmatinase (m), EC 3.5.3.11
   agmatinium(2+) + H2O → 1,4-butanediammonium + Urea  (mitochondrion)
   Genes: HGNC:18407

5. argininosuccinate synthase, EC 6.3.4.5
   L-aspartate(1-) + ATP(4-) + L-citrulline → AMP(2-) + (N(omega)-L-arginino)succinate(1-) + H+ + diphosphate(3-)  (cytoplasm)
   Genes: HGNC:758

6. argininosuccinate lyase, EC 4.3.2.1
   (N(omega)-L-arginino)succinate(1-) ⇌ L-argininium(1+) + fumarate(2-)  (cytoplasm)
   Genes: HGNC:746

7. Ornithine Decarboxylase, EC 4.1.1.17
   H+ + ornithine → CO2 + 1,4-butanediammonium  (cytoplasm)
   Genes: HGNC:8109

8. Putrescine:oxygen oxidoreductase (deaminating), EC 1.4.3.10, 1.4.3.22, 1.4.3.6
   H2O + dioxygen + 1,4-butanediammonium → 4-ammoniobutanal + hydrogen peroxide + ammonium  (cytoplasm)
   Genes: HGNC:549 or HGNC:550 or HGNC:80

9. Aminobutyraldehyde dehydrogenase, EC 1.2.1.-, 1.2.1.19, 1.2.1.3
   4-ammoniobutanal + H2O + NAD(1-) → gamma-aminobutyric acid + 2 H+ + NADH(2-)  (cytoplasm)
   Genes: HGNC:412

10. L-1-pyrroline-3-hydroxy-5-carboxylate dehydrogenase, EC 1.2.1.88, 1.5.1, 1.5.1.12
   (3R,5S)-1-pyrroline-3-hydroxy-5-carboxylic acid + 2 H2O + NAD(1-) → erythro-4-hydroxy-L-glutamate(1-) + H+ + NADH(2-)  (mitochondrion)
   Genes: HGNC:406

11. L-erythro-4-Hydroxyglutamate:2-oxoglutarate aminotransferase 2, mitochondrial
   erythro-4-hydroxy-L-glutamate(1-) + oxaloacetate(2-) → 4-hydroxy-2-oxoglutarate(2-) + L-aspartate(1-)  (mitochondrion)
   Genes: HGNC:4433

12. 2-dehydro-3-deoxy-phosphogluconate aldolase, mitochondrial, EC 4.1.3.16, 4.1.3.42
   4-hydroxy-2-oxoglutarate(2-) ⇌ glyoxylate + pyruvate  (mitochondrion)

13. L-erythro-4-Hydroxyglutamate:2-oxoglutarate aminotransferase, mitochondrial, EC 2.6.1.23
   2-oxoglutarate(2-) + erythro-4-hydroxy-L-glutamate(1-) → 4-hydroxy-2-oxoglutarate(2-) + L-glutamate(1-)  (mitochondrion)
   Genes: HGNC:4433

14. pyrroline-5-carboxylate reductase (m), EC 1.5.1.2
   1-pyrroline-5-carboxylate + 2 H+ + NADPH(4-) → NADP(3-) + L-proline  (mitochondrion)
   Genes: HGNC:9721

15. L-1-Pyrroline-3-hydroxy-5-carboxylate:NADP+ oxidoreductase Arginine and proline metabolism EC:1.5.1.12, EC 1.2.1.88
   (3R,5S)-1-pyrroline-3-hydroxy-5-carboxylic acid + 2 H2O + NADP(3-) → erythro-4-hydroxy-L-glutamate(1-) + H+ + NADPH(4-)  (mitochondrion)
   Genes: HGNC:406

Subsystem: Arginine and proline metabolism